One subsystem of The Consensus Genome-Scale Metabolic Model of Yeast (hongzhonglu/digital_cell_course), a genome-scale metabolic model of Saccharomyces cerevisiae S288C: 41 reactions and 13 genes.

1. reduced glutathione via ABC system
   ATP [cytoplasm] + glutathione [cytoplasm] + H2O [cytoplasm] => ADP [cytoplasm] + glutathione [vacuole] + H+ [cytoplasm] + phosphate [cytoplasm]
   Genes: YCF1
   Evidence: PMID 9729482
   MetaNetX MNXR100447

2. glutathione transport
   glutathione [cytoplasm] <=> glutathione [vacuole]
   Genes: YCF1 or BPT1
   Evidence: PMID 10790694
   MetaNetX MNXR100449

3. glycogen vacuolar 'transport' via autophagy
   glycogen [cytoplasm] => glycogen [vacuole]
   Evidence: PMID 11486014
   MetaNetX MNXR100211

4. L-arganine transport
   H+ [vacuole] + L-arginine [cytoplasm] => H+ [cytoplasm] + L-arginine [vacuole]
   Genes: YPQ1 or VBA2
   Evidence: PMID 15572352
   MetaNetX MNXR95954

5. L-histidine transport, vacuolar
   H+ [vacuole] + L-histidine [cytoplasm] => H+ [cytoplasm] + L-histidine [vacuole]
   Genes: YPQ1 or VBA2 or VBA3 or VBA1
   Evidence: PMID 15572352
   MetaNetX MNXR100647

6. L-lysine transport
   H+ [vacuole] + L-lysine [cytoplasm] => H+ [cytoplasm] + L-lysine [vacuole]
   Genes: YPQ1 or VBA2 or VBA3 or VBA1
   Evidence: PMID 15572352
   MetaNetX MNXR101267

7. putrescine transport
   H+ [vacuole] + putrescine [cytoplasm] <=> H+ [cytoplasm] + putrescine [vacuole]
   Genes: TPO1 or TPO4
   Evidence: PMID 11171066
   MetaNetX MNXR103341

8. spermidine transport
   H+ [vacuole] + spermidine [cytoplasm] <=> H+ [cytoplasm] + spermidine [vacuole]
   Genes: TPO1 or TPO4
   Evidence: PMID 11171066
   MetaNetX MNXR104497

9. spermine transport
   H+ [vacuole] + spermine [cytoplasm] <=> H+ [cytoplasm] + spermine [vacuole]
   Genes: TPO2 or TPO1 or TPO4 or TPO3
   Evidence: PMID 11171066
   MetaNetX MNXR104501

10. H+ diffusion
   H+ [cytoplasm] <=> H+ [vacuole]
   MetaNetX MNXR100765

11. trehalose vacuolar transport
   trehalose [cytoplasm] <=> trehalose [vacuole]
   MetaNetX MNXR104933

12. water diffusion
   H2O [cytoplasm] <=> H2O [vacuole]
   MetaNetX MNXR98641

13. L-alanyl-L-glutamate transport in via proton symport
   H+ [cytoplasm] + Ala-Glu [cytoplasm] <=> H+ [vacuole] + Ala-Glu [vacuole]
   MetaNetX MNXR101006
   Note: added after the Biolog update (PR #149); rhea:35131;Ala-Glu_N Source

14. Ala-Thr transport via proton symport
   H+ [cytoplasm] + Ala-Thr [cytoplasm] <=> H+ [vacuole] + Ala-Thr [vacuole]
   Note: added after the Biolog update (PR #149); Ala-Thr_N Source

15. Gly-Met transport via proton symport
   H+ [cytoplasm] + Gly-Met [cytoplasm] <=> H+ [vacuole] + Gly-Met [vacuole]
   MetaNetX MNXR137072
   Note: added after the Biolog update (PR #149); seed:rxn12552;Gly-Met_N Source

16. Gly-Gln transport via proton symport
   H+ [cytoplasm] + Gly-Gln [cytoplasm] <=> H+ [vacuole] + Gly-Gln [vacuole]
   MetaNetX MNXR137074
   Note: added after the Biolog update (PR #149); seed:rxn12555;Gly-Gln_N Source

17. Ala-Gln transport via proton symport
   H+ [cytoplasm] + Ala-Gln [cytoplasm] <=> H+ [vacuole] + Ala-Gln [vacuole]
   MetaNetX MNXR137087
   Note: added after the Biolog update (PR #149); seed:rxn12568;Ala-Gln_N Source

18. Ala-His transport via proton symport
   H+ [cytoplasm] + Ala-His [cytoplasm] <=> H+ [vacuole] + Ala-His [vacuole]
   MetaNetX MNXR137107
   Note: added after the Biolog update (PR #149); seed:rxn12594;Ala-His_N Source

19. ala-L-asp-L transport via proton symport
   H+ [cytoplasm] + Ala-Asp [cytoplasm] <=> H+ [vacuole] + Ala-Asp [vacuole]
   MetaNetX MNXR137135
   Note: added after the Biolog update (PR #149); seed:rxn12628;Ala-Asp_N Source

20. Gly-Glu transport via proton symport (cytosol to vacuole)
   H+ [cytoplasm] + Gly-Glu [cytoplasm] <=> H+ [vacuole] + Gly-Glu [vacuole]
   Note: added after the Biolog update (PR #149); Gly-Glu_N Source

21. L-methionine transport, vacuoluar
   L-methionine [cytoplasm] <=> L-methionine [vacuole]
   Note: added after the Biolog update (PR #149); L-methionine_N Source

22. L-threonine transport, vacuoluar
   L-threonine [cytoplasm] <=> L-threonine [vacuole]
   Note: added after the Biolog update (PR #149); L-threonine_N Source

23. Met-Ala transport via proton symport (cytosol to vacuole)
   H+ [cytoplasm] + Met-Ala [cytoplasm] <=> H+ [vacuole] + Met-Ala [vacuole]
   Note: added after the Biolog update (PR #149); Met-Ala_N Source

24. Ala-Leu transport via proton symport (cytosol to vacuole)
   H+ [cytoplasm] + Ala-Leu [cytoplasm] <=> H+ [vacuole] + Ala-Leu [vacuole]
   Note: added after the Biolog update (PR #149); Ala-Leu_N Source

25. L-alanylglycine transport via proton antiport
   H+ [cytoplasm] + Ala-Gly [cytoplasm] <=> H+ [vacuole] + Ala-Gly [vacuole]
   MetaNetX MNXR137133
   Note: added after the Biolog update (PR #149); seed:rxn12625;Ala-Gly_N Source

26. Gly-Asn transport via proton symport
   H+ [cytoplasm] + Gly-Asn [cytoplasm] <=> H+ [vacuole] + Gly-Asn [vacuole]
   Note: added after the Biolog update (PR #149); Gly-Asn_N Source

27. L-alanine transport in via proton symport
   H+ [cytoplasm] + L-alanine [cytoplasm] <=> H+ [vacuole] + L-alanine [vacuole]
   MetaNetX MNXR95704
   Note: added after the Biolog update (PR #149); rhea:29443;L-alanine_N Source

28. Glycine transport (vacuole)
   H+ [cytoplasm] + L-glycine [cytoplasm] <=> H+ [vacuole] + L-glycine [vacuole]
   MetaNetX MNXR100368
   Note: added after the Biolog update (PR #149); rhea:28899;L-glycine_N Source

29. ATP transport, EC 2.7.4.6
   ATP [cytoplasm] + ADP [vacuole] <=> ADP [cytoplasm] + ATP [vacuole]
   MetaNetX MNXR96123
   Note: added after Gapfilling (PR #185); rhea:34999; unknown transporter

30. D-mannose 6-phosphate transport
   D-mannose 6-phosphate [cytoplasm] <=> D-mannose 6-phosphate [vacuole]
   MetaNetX MNXR101385
   Note: added after Gapfilling (PR #185); seed:rxn08880; unknown transporter

31. polyphosphate transport, v-c
   H+ [vacuole] + polyphosphate [vacuole] <=> H+ [cytoplasm] + polyphosphate [cytoplasm]
   Note: Volatile esters and polyphosphate curation (PR #337)

32. L-asparagine transport
   H+ [vacuole] + L-asparagine [cytoplasm] => H+ [cytoplasm] + L-asparagine [vacuole]
   Genes: AVT1
   Evidence: PMID 11274162
   MetaNetX MNXR96067

33. L-aspartate transport
   H+ [vacuole] + L-asparagine [vacuole] => H+ [cytoplasm] + L-asparagine [cytoplasm]
   Genes: AVT3 or AVT4
   Evidence: PMID 11274162
   MetaNetX MNXR96066

34. L-glutamine transport
   H+ [vacuole] + L-glutamine [cytoplasm] => H+ [cytoplasm] + L-glutamine [vacuole]
   Genes: AVT1
   Evidence: PMID 11274162
   MetaNetX MNXR100262

35. L-glutamine transport
   H+ [vacuole] + L-glutamine [vacuole] => H+ [cytoplasm] + L-glutamine [cytoplasm]
   Genes: AVT3 or AVT4
   Evidence: PMID 11274162
   MetaNetX MNXR100260

36. L-isoleucine transport
   H+ [vacuole] + L-isoleucine [cytoplasm] => H+ [cytoplasm] + L-isoleucine [vacuole]
   Genes: AVT1
   Evidence: PMID 11274162
   MetaNetX MNXR100825

37. L-isoleucine transport
   H+ [vacuole] + L-isoleucine [vacuole] => H+ [cytoplasm] + L-isoleucine [cytoplasm]
   Genes: AVT3 or AVT4
   Evidence: PMID 11274162
   MetaNetX MNXR100822

38. L-leucine transport, vacuoluar
   H+ [vacuole] + L-leucine [cytoplasm] => H+ [cytoplasm] + L-leucine [vacuole]
   Genes: AVT1
   Evidence: PMID 11274162
   MetaNetX MNXR101058

39. L-leucine transport, vacuoluar
   H+ [vacuole] + L-leucine [vacuole] => H+ [cytoplasm] + L-leucine [cytoplasm]
   Genes: AVT3 or AVT4
   Evidence: PMID 11274162
   MetaNetX MNXR101055

40. L-tyrosine transport
   H+ [vacuole] + L-tyrosine [cytoplasm] => H+ [cytoplasm] + L-tyrosine [vacuole]
   Genes: VBA2 or AVT1
   Evidence: PMID 15572352
   MetaNetX MNXR105005

41. L-tyrosine transport
   H+ [vacuole] + L-tyrosine [vacuole] => H+ [cytoplasm] + L-tyrosine [cytoplasm]
   Genes: AVT3 or AVT4
   Evidence: PMID 11274162
   MetaNetX MNXR105003

Subsystem: Transport [c, v]